Thiamine metabolism in Roseobacter litoralis Och 149
Subsystem of KBase model GCF_000154785.2, a genome-scale metabolic model of Roseobacter litoralis Och 149. It holds 8 reactions and 9 genes.
The model file names no subsystems; reactions are grouped by the subsystem or pathway that their identifiers have in BiGG, VMH, KEGG or MetaCyc, so a group may be only a fragment of its pathway.

reaction | equation | compartment | EC | gene rule | PMID
rxn02484_c0: ATP:4-amino-5-hydroxymethyl-2-methylpyrimidine 5-phosphotransferase | ATP + Toxopyrimidine <=> ADP + H+ + 4-Amino-5-phosphomethyl-2-methylpyrimidine | cytosol | 2.7.1.49 | RLO149_RS04185 and RLO149_RS19255 | -
rxn03108_c0: ATP:4-amino-2-methyl-5-phosphomethylpyrimidine phosphotransferase | ATP + H+ + 4-Amino-5-phosphomethyl-2-methylpyrimidine <=> ADP + 4-Amino-2-methyl-5-diphosphomethylpyrimidine | cytosol | 2.7.4.7 | RLO149_RS04185 and RLO149_RS19255 | -
rxn02305_c0: 2-methyl-4-amino-5-hydroxymethylpyrimidine-diphosphate:4-methyl-5-(2-phosphoethyl)-thiazole 2-methyl-4-aminopyridine-5-methenyltransferase | 4-Methyl-5--2-phosphoethyl-thiazole + 4-Amino-2-methyl-5-diphosphomethylpyrimidine <=> PPi + Thiamine phosphate | cytosol | 2.5.1.3 | RLO149_RS19235 and RLO149_RS04190 | -
rxn00438_c0: ATP:thiamin-phosphate phosphotransferase | ATP + H+ + Thiamine phosphate => ADP + TPP | cytosol | 2.7.4.16 | - | -
rxn00440_c0: ATP:thiamine diphosphotransferase | ATP + Thiamin <=> AMP + TPP + H+ | cytosol | 2.7.6.2 | RLO149_RS04870 | -
rxn07295_c0: glycine oxidase | Glycine => 3 H+ + Iminoglycine | cytosol | 1.4.3.19 | RLO149_RS19250 | -
rxn03909_c0: 1-Deoxy-D-xylulose-5-phosphate pyruvate-lyase (carboxylating) | Pyruvate + H+ + Glyceraldehyde3-phosphate => CO2 + 1-deoxy-D-xylulose5-phosphate | cytosol | 2.2.1.7 | RLO149_RS21755 and RLO149_RS19680 | -
rxn03075_c0: ATP:4-methyl-5-(2-hydroxyethyl)-thiazole 2-phosphotransferase | ATP + 4-Methyl-5--2-hydroxyethyl-thiazole <=> ADP + H+ + 4-Methyl-5--2-phosphoethyl-thiazole | cytosol | 2.7.1.50 | RLO149_RS04195 | -

Genes: RLO149_RS19235, RLO149_RS04190, RLO149_RS04185, RLO149_RS19255, RLO149_RS19250, RLO149_RS04870, RLO149_RS21755, RLO149_RS19680, RLO149_RS04195